Generated by homology with MetaCyc database (JunGeng/Microbiota-D3): reductive TCA cycle II
Organism: Alistipes putredinis DSM 17216
5 reactions and 8 genes.

reaction | equation | compartment | EC | gene rule | PMID
fumarase;fumarate hydratase;fumarase C;fumarase A;fumarase B | (S)-malate ⇌ fumarate + H2O | system | 4.2.1.2 | ALIPUT_RS09610 [WP_004329707.1] | -
fumarate reductase | fumarate + MQH2 ⇌ Menaquinones + succinate | system | 1.3.5.4 | ALIPUT_RS10090 [WP_004329820.1] | -
2-oxoglutarate synthase;2-oxoglutarate:acceptor oxidoreductase;2-oxoglutarate:ferredoxin oxidoreductase | 2-oxoglutarate + CoA + 2 Oxidized-ferredoxins ⇌ CO2 + H+ + 2 Reduced-ferredoxins + succinyl-CoA | system | 1.2.7.3 | ALIPUT_RS05965 [WP_004328867.1] or ALIPUT_RS07390 [WP_004329221.1] or ALIPUT_RS07395 [WP_004329222.1] or ALIPUT_RS05970 [WP_040293639.1] | -
pyruvate synthase;pyruvate:ferredoxin oxidoreductase;pyruvate ferredoxin oxidoreductase;pyruvate-ferredoxin oxidoreductase | CoA + 2 Oxidized-ferredoxins + pyruvate ⇌ acetyl-CoA + CO2 + H+ + 2 Reduced-ferredoxins | system | 1.2.7.1 | nifJ [WP_004328900.1] | -
malate dehydrogenase;malate dehydrogenase (NAD-linked);malate dehydrogenase (NAD) | (S)-malate + NAD+ ⇌ NADH + oxaloacetate + H+ | system | 1.1.1.37 | mdh [WP_004328483.1] | -

Genes: ALIPUT_RS09610, ALIPUT_RS05965, ALIPUT_RS07390, ALIPUT_RS07395, ALIPUT_RS05970, nifJ, ALIPUT_RS10090, mdh